MetaCyc:pentose phosphate pathway (non-oxidative branch) I in Arabidopsis thaliana
Subsystem of Model Exported from COBRA Toolbox (emilpaulitz/PCM), a genome-scale metabolic model of Arabidopsis thaliana. It holds 3 reactions and 4 genes.

- Ribulose 5-phosphate ⇌ Xylulose 5-phosphate in the chloroplast. D-Ribulose-5-phosphate 3-epimerase (EC 5.1.3.1), no gene assigned.
- D-Fructose 6-phosphate + Glyceraldehyde 3-phosphate ⇌ 2 H+, proton + Xylulose 5-phosphate + Erythrose 4-phosphate in the chloroplast. D-Fructose 6-phosphate:D-glyceraldehyde-3-phosphate glycolaldehyde transferase (EC 2.2.1.1), encoded by LOC100841910.
- 2 H+, proton + Glyceraldehyde 3-phosphate + Sedoheptulose 7-phosphate ⇌ D-Fructose 6-phosphate + Erythrose 4-phosphate in the chloroplast. sedoheptulose-7-phosphate:D-glyceraldehyde-3-phosphate glyceronetransferase (EC 2.2.1.2), encoded by LOC100830710 or lcl_NC_016132.3_prot_XP_003564974.1_8036 or lcl_NC_016132.3_prot_XP_024314302.1_8037.